Tyrosine metabolism in Clostridioides difficile 630
Subsystem of Clostridium difficile 630 (csbl/Jenior_CdifficileGENRE_2021), a genome-scale metabolic model of Clostridioides difficile 630. It holds 3 reactions and 5 genes.
The model file names no subsystems; reactions are grouped by the subsystem or pathway that their identifiers have in BiGG, VMH, KEGG or MetaCyc, so a group may be only a fragment of its pathway.

- S-Adenosyl-L-methionine + Tyramine ⇌ S-Adenosyl-homocysteine + H+ + N-Methyltyramine in the cytosol. S-Adenosyl-L-methionine:tyramine N-methyltransferase (EC 2.1.1.27), encoded by 272563.8.peg.3591.
- NAD + 3,4-Dihydroxyphenylethyleneglycol ⇌ NADH + H+ + 3,4-Dihydroxymandelaldehyde in the cytosol. 3,4-Dihydroxyphenylethyleneglycol:NAD+ oxidoreductase (EC 1.1.1.1), encoded by 272563.8.peg.3111 or 272563.8.peg.3150 or 272563.8.peg.3249 or 272563.8.peg.354.
- L-Tyrosine ⇌ NH3 + 4-Coumarate in the cytosol. L-tyrosine ammonia-lyase (trans-p-hydroxycinnamate-forming) (EC 4.3.1.23, 4.3.1.25), no gene assigned.

Genes: 272563.8.peg.3591, 272563.8.peg.3111, 272563.8.peg.3150, 272563.8.peg.3249, 272563.8.peg.354